A KEGG organism pathway
Organism: Wohlfahrtiimonas chitiniclastica (Prokaryotes > Bacteria > other Gammaproteobacteria > Wohlfahrtiimonas) (part 1 of 2)
Derived from the reference map by orthology, which does not show that the pathway is active here.

Reaction sequence 1
1. Pyruvate <=> (S)-2-Acetolactate. (S)-2-Acetolactate + CO2 <=> 2 Pyruvate (R00226, EC 2.2.1.6). Catalysed by acetolactate synthase I/II/III large subunit: PE074_01130, ilvB (PE074_06260); acetolactate synthase I/III small subunit: ilvN (PE074_06255).
2. (S)-2-Acetolactate <=> 3-Hydroxy-3-methyl-2-oxobutanoic acid (R05071, EC 1.1.1.86). Catalysed by ketol-acid reductoisomerase: ilvC (PE074_06250).
3. 3-Hydroxy-3-methyl-2-oxobutanoic acid <=> (R)-2,3-Dihydroxy-3-methylbutanoate. (R)-2,3-Dihydroxy-3-methylbutanoate + NADP+ <=> 3-Hydroxy-3-methyl-2-oxobutanoic acid + NADPH + H+ (R04440, EC 1.1.1.86). Catalysed by ketol-acid reductoisomerase: ilvC.
* Alternative to steps 2-3: (S)-2-Acetolactate => (R)-2,3-Dihydroxy-3-methylbutanoate. (R)-2,3-Dihydroxy-3-methylbutanoate + NADP+ <=> (S)-2-Acetolactate + NADPH + H+ (R04439, EC 1.1.1.86). Catalysed by ketol-acid reductoisomerase: ilvC.
4. (R)-2,3-Dihydroxy-3-methylbutanoate <=> 3-Methyl-2-oxobutanoic acid. (R)-2,3-Dihydroxy-3-methylbutanoate <=> 3-Methyl-2-oxobutanoic acid + H2O (R04441, EC 4.2.1.9). Catalysed by dihydroxy-acid dehydratase: ilvD (PE074_07525).
5. 3-Methyl-2-oxobutanoic acid <=> L-Valine. L-Valine + 2-Oxoglutarate <=> 3-Methyl-2-oxobutanoic acid + L-Glutamate (R01214, EC 2.6.1.42). Catalysed by branched-chain amino acid aminotransferase: PE074_07585.
6. New starting compound: 2-Oxobutanoate <=> (S)-2-Aceto-2-hydroxybutanoate. Pyruvate + 2-Oxobutanoate <=> (S)-2-Aceto-2-hydroxybutanoate + CO2 (R08648, EC 2.2.1.6). Catalysed by acetolactate synthase I/II/III large subunit: PE074_01130, ilvB; acetolactate synthase I/III small subunit: ilvN.
7. (S)-2-Aceto-2-hydroxybutanoate <=> (R)-3-Hydroxy-3-methyl-2-oxopentanoate (R05069, EC 1.1.1.86). Catalysed by ketol-acid reductoisomerase: ilvC.
8. (R)-3-Hydroxy-3-methyl-2-oxopentanoate <=> (R)-2,3-Dihydroxy-3-methylpentanoate. (R)-2,3-Dihydroxy-3-methylpentanoate + NADP+ <=> (R)-3-Hydroxy-3-methyl-2-oxopentanoate + NADPH + H+ (R05068, EC 1.1.1.86). Catalysed by ketol-acid reductoisomerase: ilvC.
9. (R)-2,3-Dihydroxy-3-methylpentanoate <=> (S)-3-Methyl-2-oxopentanoic acid. (R)-2,3-Dihydroxy-3-methylpentanoate <=> (S)-3-Methyl-2-oxopentanoic acid + H2O (R05070, EC 4.2.1.9). Catalysed by dihydroxy-acid dehydratase: ilvD.
10. (S)-3-Methyl-2-oxopentanoic acid <=> L-Isoleucine. L-Isoleucine + 2-Oxoglutarate <=> (S)-3-Methyl-2-oxopentanoic acid + L-Glutamate (R02199, EC 2.6.1.42). Catalysed by branched-chain amino acid aminotransferase: PE074_07585.

Reaction sequence 2
1. Phosphoenolpyruvate + D-Erythrose 4-phosphate <=> 2-Dehydro-3-deoxy-D-arabino-heptonate 7-phosphate. Phosphoenolpyruvate + D-Erythrose 4-phosphate + H2O <=> 2-Dehydro-3-deoxy-D-arabino-heptonate 7-phosphate + Orthophosphate (R01826, EC 2.5.1.54). Catalysed by 3-deoxy-7-phosphoheptulonate synthase: PE074_06245.
2. 2-Dehydro-3-deoxy-D-arabino-heptonate 7-phosphate <=> 3-Dehydroquinate. 2-Dehydro-3-deoxy-D-arabino-heptonate 7-phosphate <=> 3-Dehydroquinate + Orthophosphate (R03083, EC 4.2.3.4). Catalysed by 3-dehydroquinate synthase: aroB (PE074_00045).
3. 3-Dehydroquinate <=> 3-Dehydroshikimate. 3-Dehydroquinate <=> 3-Dehydroshikimate + H2O (R03084, EC 4.2.1.10). Catalysed by 3-dehydroquinate dehydratase II: aroQ (PE074_09670).
4. 3-Dehydroshikimate <=> Shikimate. Shikimate + NADP+ <=> 3-Dehydroshikimate + NADPH + H+ (R02413, EC 1.1.1.25). Catalysed by shikimate dehydrogenase: aroE (PE074_03575), PE074_08260.
5. Shikimate <=> Shikimate 3-phosphate. ATP + Shikimate <=> ADP + Shikimate 3-phosphate (R02412, EC 2.7.1.71). Catalysed by shikimate kinase: PE074_00050.
6. Shikimate 3-phosphate <=> 5-O-(1-Carboxyvinyl)-3-phosphoshikimate. Phosphoenolpyruvate + Shikimate 3-phosphate <=> Orthophosphate + 5-O-(1-Carboxyvinyl)-3-phosphoshikimate (R03460, EC 2.5.1.19). Catalysed by 3-phosphoshikimate 1-carboxyvinyltransferase: aroA (PE074_02400).
7. 5-O-(1-Carboxyvinyl)-3-phosphoshikimate <=> Chorismate. 5-O-(1-Carboxyvinyl)-3-phosphoshikimate <=> Chorismate + Orthophosphate (R01714, EC 4.2.3.5). Catalysed by chorismate synthase: aroC (PE074_07100).

Reaction sequence 3
1. 3-Methyl-2-oxobutanoic acid + Acetyl-CoA <=> alpha-Isopropylmalate. alpha-Isopropylmalate + CoA <=> Acetyl-CoA + 3-Methyl-2-oxobutanoic acid + H2O (R01213, EC 2.3.3.13). Catalysed by 2-isopropylmalate synthase: leuA (PE074_09825).
2. alpha-Isopropylmalate <=> (2R,3S)-3-Isopropylmalate. alpha-Isopropylmalate <=> 2-Isopropylmaleate + H2O (R03968, EC 4.2.1.33). Catalysed by 3-isopropylmalate/(R)-2-methylmalate dehydratase large subunit: leuC (PE074_04645); 3-isopropylmalate/(R)-2-methylmalate dehydratase small subunit: leuD (PE074_04640). Then: (2R,3S)-3-Isopropylmalate <=> 2-Isopropylmaleate + H2O (R04001, EC 4.2.1.33). Catalysed by 3-isopropylmalate/(R)-2-methylmalate dehydratase large subunit: leuC; 3-isopropylmalate/(R)-2-methylmalate dehydratase small subunit: leuD.
3. (2R,3S)-3-Isopropylmalate => 4-Methyl-2-oxopentanoate. (2R,3S)-3-Isopropylmalate + NAD+ <=> (2S)-2-Isopropyl-3-oxosuccinate + NADH + H+ (R04426, EC 1.1.1.85). Catalysed by 3-isopropylmalate dehydrogenase: leuB (PE074_04035). Then: 4-Methyl-2-oxopentanoate + CO2 <=> (2S)-2-Isopropyl-3-oxosuccinate (R01652). Non-enzymatic.

Reaction sequence 4
1. Chorismate <=> Prephenate (R01715, EC 5.4.99.5). Catalysed by chorismate mutase / prephenate dehydratase: pheA (PE074_02555).
2. Prephenate <=> Phenylpyruvate. Prephenate <=> Phenylpyruvate + H2O + CO2 (R01373, EC 4.2.1.51). Catalysed by chorismate mutase / prephenate dehydratase: pheA.
3. Phenylpyruvate <=> L-Phenylalanine. L-Phenylalanine + 2-Oxoglutarate <=> Phenylpyruvate + L-Glutamate (R00694, EC 2.6.1.57, 2.6.1.9). Catalysed by histidinol-phosphate aminotransferase: hisC (PE074_05415); aromatic-amino-acid transaminase: PE074_01410.

Reaction sequence 5
1. L-Serine <=> O-Acetyl-L-serine. L-Serine + Acetyl-CoA <=> O-Acetyl-L-serine + CoA (R00586, EC 2.3.1.30). Catalysed by serine O-acetyltransferase: cysE (PE074_07315).
2. O-Acetyl-L-serine + Hydrogen sulfide <=> L-Cysteine. O-Acetyl-L-serine + Hydrogen sulfide <=> L-Cysteine + Acetate (R00897, EC 2.5.1.47). Catalysed by cysteine synthase: cysK (PE074_01230).

Reaction sequence 6 (genes listed for only part of it)
1. GTP <=> 2,5-Diamino-6-(5-phospho-D-ribosylamino)pyrimidin-4(3H)-one. GTP + 4 H2O <=> Formate + 2,5-Diamino-6-(5-phospho-D-ribosylamino)pyrimidin-4(3H)-one + 2 Orthophosphate (R00425, EC 3.5.4.25). Catalysed by 3,4-dihydroxy 2-butanone 4-phosphate synthase / GTP cyclohydrolase II: PE074_04290.
2. 2,5-Diamino-6-(5-phospho-D-ribosylamino)pyrimidin-4(3H)-one <=> 5-Amino-6-(5'-phosphoribosylamino)uracil. 2,5-Diamino-6-(5-phospho-D-ribosylamino)pyrimidin-4(3H)-one + H2O <=> 5-Amino-6-(5'-phosphoribosylamino)uracil + Ammonia (R03459, EC 3.5.4.26). Catalysed by diaminohydroxyphosphoribosylaminopyrimidine deaminase / 5-amino-6-(5-phosphoribosylamino)uracil reductase: ribD (PE074_04280).
3. 5-Amino-6-(5'-phosphoribosylamino)uracil <=> 5-Amino-6-(5'-phospho-D-ribitylamino)uracil. 5-Amino-6-(5'-phospho-D-ribitylamino)uracil + NADP+ <=> 5-Amino-6-(5'-phosphoribosylamino)uracil + NADPH + H+ (R03458, EC 1.1.1.193). Catalysed by diaminohydroxyphosphoribosylaminopyrimidine deaminase / 5-amino-6-(5-phosphoribosylamino)uracil reductase: ribD.
4. 5-Amino-6-(5'-phospho-D-ribitylamino)uracil <=> 5-Amino-6-(1-D-ribitylamino)uracil. Reaction R07280. No gene is listed for this step.
5. New starting compound: D-Ribulose 5-phosphate <=> L-3,4-Dihydroxybutan-2-one 4-phosphate. D-Ribulose 5-phosphate <=> L-3,4-Dihydroxybutan-2-one 4-phosphate + Formate (R07281, EC 4.1.99.12). Catalysed by 3,4-dihydroxy 2-butanone 4-phosphate synthase / GTP cyclohydrolase II: PE074_04290.
6. 5-Amino-6-(1-D-ribitylamino)uracil + L-3,4-Dihydroxybutan-2-one 4-phosphate <=> 6,7-Dimethyl-8-(D-ribityl)lumazine. 5-Amino-6-(1-D-ribitylamino)uracil + L-3,4-Dihydroxybutan-2-one 4-phosphate <=> 6,7-Dimethyl-8-(D-ribityl)lumazine + 2 H2O + Orthophosphate (R04457, EC 2.5.1.78). Catalysed by 6,7-dimethyl-8-ribityllumazine synthase: ribE (PE074_04295).
7. 6,7-Dimethyl-8-(D-ribityl)lumazine <=> Riboflavin. 2 6,7-Dimethyl-8-(D-ribityl)lumazine <=> Riboflavin + 5-Amino-6-(1-D-ribitylamino)uracil (R00066, EC 2.5.1.9). Catalysed by riboflavin synthase: PE074_04285.
8. Riboflavin <=> FMN. ATP + Riboflavin <=> ADP + FMN (R00549, EC 2.7.1.26). Catalysed by riboflavin kinase / FMN adenylyltransferase: ribF (PE074_04010).
9. FMN <=> FAD. ATP + FMN <=> Diphosphate + FAD (R00161, EC 2.7.7.2). Catalysed by riboflavin kinase / FMN adenylyltransferase: ribF.

Reaction sequence 7 (genes listed for only part of it)
1. 5-Phospho-alpha-D-ribose 1-diphosphate <=> 1-(5-Phospho-D-ribosyl)-ATP. 1-(5-Phospho-D-ribosyl)-ATP + Diphosphate <=> ATP + 5-Phospho-alpha-D-ribose 1-diphosphate (R01071, EC 2.4.2.17). Catalysed by ATP phosphoribosyltransferase: hisG (PE074_05425).
2. 1-(5-Phospho-D-ribosyl)-ATP <=> Phosphoribosyl-AMP. Reaction R04035. No gene is listed for this step.
3. Phosphoribosyl-AMP <=> 5-(5-Phospho-D-ribosylaminoformimino)-1-(5-phosphoribosyl)-imidazole-4-carboxamide. Reaction R04037. No gene is listed for this step.
4. 5-(5-Phospho-D-ribosylaminoformimino)-1-(5-phosphoribosyl)-imidazole-4-carboxamide <=> N-(5'-Phospho-D-1'-ribulosylformimino)-5-amino-1-(5''-phospho-D-ribosyl)-4-imidazolecarboxamide (R04640, EC 5.3.1.16). Catalysed by phosphoribosylformimino-5-aminoimidazole carboxamide ribotide isomerase: hisA (PE074_05405).
5. N-(5'-Phospho-D-1'-ribulosylformimino)-5-amino-1-(5''-phospho-D-ribosyl)-4-imidazolecarboxamide <=> D-erythro-1-(Imidazol-4-yl)glycerol 3-phosphate. N-(5'-Phospho-D-1'-ribulosylformimino)-5-amino-1-(5''-phospho-D-ribosyl)-4-imidazolecarboxamide + L-Glutamine <=> D-erythro-1-(Imidazol-4-yl)glycerol 3-phosphate + 1-(5'-Phosphoribosyl)-5-amino-4-imidazolecarboxamide + L-Glutamate (R04558, EC 4.3.2.10). Catalysed by imidazole glycerol-phosphate synthase subunit HisF: hisF (PE074_05400).
6. D-erythro-1-(Imidazol-4-yl)glycerol 3-phosphate <=> 3-(Imidazol-4-yl)-2-oxopropyl phosphate. D-erythro-1-(Imidazol-4-yl)glycerol 3-phosphate <=> 3-(Imidazol-4-yl)-2-oxopropyl phosphate + H2O (R03457, EC 4.2.1.19). Catalysed by imidazoleglycerol-phosphate dehydratase / histidinol-phosphatase: hisB (PE074_05410).
7. 3-(Imidazol-4-yl)-2-oxopropyl phosphate <=> L-Histidinol phosphate. L-Histidinol phosphate + 2-Oxoglutarate <=> 3-(Imidazol-4-yl)-2-oxopropyl phosphate + L-Glutamate (R03243, EC 2.6.1.9). Catalysed by histidinol-phosphate aminotransferase: hisC.
8. L-Histidinol phosphate <=> L-Histidinol. L-Histidinol phosphate + H2O <=> L-Histidinol + Orthophosphate (R03013, EC 3.1.3.15). Catalysed by imidazoleglycerol-phosphate dehydratase / histidinol-phosphatase: hisB; histidinol-phosphatase: PE074_00825.
9. L-Histidinol <=> L-Histidinal. L-Histidinol + NAD+ <=> L-Histidinal + NADH + H+ (R03012, EC 1.1.1.23). Catalysed by histidinol dehydrogenase: hisD (PE074_05420).
10. L-Histidinal <=> L-Histidine. L-Histidinal + H2O + NAD+ <=> L-Histidine + NADH + H+ (R01163, EC 1.1.1.23). Catalysed by histidinol dehydrogenase: hisD.

Reaction sequence 8 (genes listed for only part of it)
1. Chorismate <=> 4-Hydroxybenzoate. 4-Hydroxybenzoate + Pyruvate <=> Chorismate (R01302, EC 4.1.3.40). Catalysed by chorismate lyase: PE074_04975.
2. 4-Hydroxybenzoate + all-trans-Polyprenyl diphosphate <=> 4-Hydroxy-3-polyprenylbenzoate. all-trans-Polyprenyl diphosphate + 4-Hydroxybenzoate <=> 4-Hydroxy-3-polyprenylbenzoate + Diphosphate (R05000, EC 2.5.1.39). Catalysed by 4-hydroxybenzoate polyprenyltransferase: ubiA (PE074_02875).
3. 4-Hydroxy-3-polyprenylbenzoate <=> 2-Polyprenylphenol. 2-Polyprenylphenol + CO2 <=> 4-Hydroxy-3-polyprenylbenzoate (R04985, EC 4.1.1.98). Catalysed by 4-hydroxy-3-polyprenylbenzoate decarboxylase: ubiD (PE074_03380); flavin prenyltransferase: PE074_08620.
4. 2-Polyprenylphenol <=> 2-Polyprenyl-6-hydroxyphenol. 2-Polyprenylphenol + NADPH + H+ + Oxygen <=> 2-Polyprenyl-6-hydroxyphenol + NADP+ + H2O (R08768, EC 1.14.13.240). Catalysed by 2-polyprenylphenol 6-hydroxylase: PE074_01515.
5. 2-Polyprenyl-6-hydroxyphenol <=> 2-Polyprenyl-6-methoxyphenol. 2-Polyprenyl-6-hydroxyphenol + S-Adenosyl-L-methionine <=> 2-Polyprenyl-6-methoxyphenol + S-Adenosyl-L-homocysteine (R08769, EC 2.1.1.222). Catalysed by 2-polyprenyl-6-hydroxyphenyl methylase / 3-demethylubiquinone-9 3-methyltransferase: ubiG (PE074_09725).
6. 2-Polyprenyl-6-methoxyphenol <=> 2-Methoxy-6-all-trans-polyprenyl-1,4-benzoquinol. 2-Polyprenyl-6-methoxyphenol + Oxygen <=> 2-Methoxy-6-all-trans-polyprenyl-1,4-benzoquinol + H2O (R12658, EC 1.14.13.-). Catalysed by 2-octaprenyl-6-methoxyphenol hydroxylase: PE074_01520.
7. 2-Methoxy-6-all-trans-polyprenyl-1,4-benzoquinol <=> 5-Methoxy-2-methyl-3-(all-trans-polyprenyl)benzene-1,4-diol. S-Adenosyl-L-methionine + 2-Methoxy-6-all-trans-polyprenyl-1,4-benzoquinol <=> S-Adenosyl-L-homocysteine + 5-Methoxy-2-methyl-3-(all-trans-polyprenyl)benzene-1,4-diol (R09737, EC 2.1.1.201). Catalysed by demethylmenaquinone methyltransferase / 2-methoxy-6-polyprenyl-1,4-benzoquinol methylase: ubiE (PE074_03580).
8. 5-Methoxy-2-methyl-3-(all-trans-polyprenyl)benzene-1,4-diol <=> 3-Demethylubiquinol. Reaction R12067. No gene is listed for this step.
9. 3-Demethylubiquinol <=> Ubiquinol. S-Adenosyl-L-methionine + 3-Demethylubiquinol <=> S-Adenosyl-L-homocysteine + Ubiquinol (R12657, EC 2.1.1.64). Catalysed by 2-polyprenyl-6-hydroxyphenyl methylase / 3-demethylubiquinone-9 3-methyltransferase: ubiG.

Reaction sequence 9 (genes listed for only part of it)
1. L-Glutamate <=> L-Glutamyl-tRNA(Glu). tRNA(Glu) + L-Glutamate + ATP <=> L-Glutamyl-tRNA(Glu) + Diphosphate + AMP (R05578, EC 6.1.1.17). Catalysed by glutamyl-tRNA synthetase: gltX (PE074_02590).
2. L-Glutamyl-tRNA(Glu) <=> (S)-4-Amino-5-oxopentanoate. L-Glutamyl-tRNA(Glu) + NADPH + H+ <=> (S)-4-Amino-5-oxopentanoate + tRNA(Glu) + NADP+ (R04109, EC 1.2.1.70). Catalysed by glutamyl-tRNA reductase: hemA (PE074_03360).
3. (S)-4-Amino-5-oxopentanoate <=> 5-Aminolevulinate. 5-Aminolevulinate <=> (S)-4-Amino-5-oxopentanoate (R02272, EC 5.4.3.8). Catalysed by glutamate-1-semialdehyde 2,1-aminomutase: hemL (PE074_04700).
4. 5-Aminolevulinate <=> Porphobilinogen. 2 5-Aminolevulinate <=> Porphobilinogen + 2 H2O (R00036, EC 4.2.1.24). Catalysed by porphobilinogen synthase: hemB (PE074_07105).
5. Porphobilinogen <=> Hydroxymethylbilane. 4 Porphobilinogen + H2O <=> Hydroxymethylbilane + 4 Ammonia (R00084, EC 2.5.1.61). Catalysed by hydroxymethylbilane synthase: hemC (PE074_07205).
6. Hydroxymethylbilane <=> Uroporphyrinogen III. Reaction R03165. No gene is listed for this step.
7. Uroporphyrinogen III <=> Coproporphyrinogen III. Uroporphyrinogen III <=> Coproporphyrinogen III + 4 CO2 (R03197, EC 4.1.1.37). Catalysed by uroporphyrinogen decarboxylase: hemE (PE074_02630).
8. Coproporphyrinogen III <=> Protoporphyrinogen IX. Coproporphyrinogen III + 2 S-Adenosyl-L-methionine <=> Protoporphyrinogen IX + 2 CO2 + 2 L-Methionine + 2 5'-Deoxyadenosine (R06895, EC 1.3.98.3). Catalysed by oxygen-independent coproporphyrinogen III oxidase: hemN (PE074_09165).
9. Protoporphyrinogen IX => Protoporphyrin. Protoporphyrinogen IX + 3 Acceptor <=> Protoporphyrin + 3 Reduced acceptor (R12605, EC 1.3.99.-). Catalysed by protoporphyrinogen IX oxidase: hemJ (PE074_00460).
10. Protoporphyrin <=> Heme. Protoporphyrin + Fe2+ <=> Heme + 2 H+ (R00310, EC 4.98.1.1). Catalysed by protoporphyrin/coproporphyrin ferrochelatase: hemH (PE074_07240).

Reaction sequence 10 (genes listed for only part of it)
1. D-Glyceraldehyde 3-phosphate + Pyruvate <=> 1-Deoxy-D-xylulose 5-phosphate. Pyruvate + D-Glyceraldehyde 3-phosphate <=> 1-Deoxy-D-xylulose 5-phosphate + CO2 (R05636, EC 2.2.1.7). Catalysed by 1-deoxy-D-xylulose-5-phosphate synthase: dxs (PE074_00855).
2. 1-Deoxy-D-xylulose 5-phosphate <=> 2-C-Methyl-D-erythritol 4-phosphate. 2-C-Methyl-D-erythritol 4-phosphate + NADP+ <=> 1-Deoxy-D-xylulose 5-phosphate + NADPH + H+ (R05688, EC 1.1.1.267). Catalysed by 1-deoxy-D-xylulose-5-phosphate reductoisomerase: dxr (PE074_06745).
3. 2-C-Methyl-D-erythritol 4-phosphate <=> 4-(Cytidine 5'-diphospho)-2-C-methyl-D-erythritol. 2-C-Methyl-D-erythritol 4-phosphate + CTP <=> 4-(Cytidine 5'-diphospho)-2-C-methyl-D-erythritol + Diphosphate (R05633, EC 2.7.7.60). Catalysed by 2-C-methyl-D-erythritol 4-phosphate cytidylyltransferase: PE074_03200.
4. 4-(Cytidine 5'-diphospho)-2-C-methyl-D-erythritol <=> 2-Phospho-4-(cytidine 5'-diphospho)-2-C-methyl-D-erythritol. 4-(Cytidine 5'-diphospho)-2-C-methyl-D-erythritol + ATP <=> 2-Phospho-4-(cytidine 5'-diphospho)-2-C-methyl-D-erythritol + ADP (R05634, EC 2.7.1.148). Catalysed by 4-diphosphocytidyl-2-C-methyl-D-erythritol kinase: ispE (PE074_05600).
5. 2-Phospho-4-(cytidine 5'-diphospho)-2-C-methyl-D-erythritol <=> 2-C-Methyl-D-erythritol 2,4-cyclodiphosphate. 2-Phospho-4-(cytidine 5'-diphospho)-2-C-methyl-D-erythritol <=> 2-C-Methyl-D-erythritol 2,4-cyclodiphosphate + CMP (R05637, EC 4.6.1.12). Catalysed by 2-C-methyl-D-erythritol 2,4-cyclodiphosphate synthase: ispF (PE074_03195).
6. 2-C-Methyl-D-erythritol 2,4-cyclodiphosphate <=> 1-Hydroxy-2-methyl-2-butenyl 4-diphosphate. 2-C-Methyl-D-erythritol 2,4-cyclodiphosphate + 2 Reduced ferredoxin <=> 1-Hydroxy-2-methyl-2-butenyl 4-diphosphate + H2O + 2 Oxidized ferredoxin (R08689, EC 1.17.7.1). Catalysed by (E)-4-hydroxy-3-methylbut-2-enyl-diphosphate synthase: ispG (PE074_00455). Alternatively: 1-Hydroxy-2-methyl-2-butenyl 4-diphosphate + H2O + Oxidized flavodoxin <=> 2-C-Methyl-D-erythritol 2,4-cyclodiphosphate + Reduced flavodoxin (R10859, EC 1.17.7.3). Catalysed by (E)-4-hydroxy-3-methylbut-2-enyl-diphosphate synthase: ispG.
7. 1-Hydroxy-2-methyl-2-butenyl 4-diphosphate <=> Isopentenyl diphosphate. 1-Hydroxy-2-methyl-2-butenyl 4-diphosphate + 2 Reduced ferredoxin + 2 H+ <=> Isopentenyl diphosphate + 2 Oxidized ferredoxin + H2O (R05884, EC 1.17.7.4). Catalysed by 4-hydroxy-3-methylbut-2-en-1-yl diphosphate reductase: ispH (PE074_04025).
8. Isopentenyl diphosphate <=> Dimethylallyl diphosphate. Reaction R01123. No gene is listed for this step.

Reaction sequence 11 (genes listed for only part of it)
1. L-Aspartate <=> 4-Phospho-L-aspartate. ATP + L-Aspartate <=> ADP + 4-Phospho-L-aspartate (R00480, EC 2.7.2.4). Catalysed by aspartate kinase: PE074_07090.
2. 4-Phospho-L-aspartate <=> L-Aspartate 4-semialdehyde. L-Aspartate 4-semialdehyde + Orthophosphate + NADP+ <=> 4-Phospho-L-aspartate + NADPH + H+ (R02291, EC 1.2.1.11). Catalysed by aspartate-semialdehyde dehydrogenase: asd (PE074_04030).
3. L-Aspartate 4-semialdehyde <=> (2S,4S)-4-Hydroxy-2,3,4,5-tetrahydrodipicolinate. L-Aspartate 4-semialdehyde + Pyruvate <=> (2S,4S)-4-Hydroxy-2,3,4,5-tetrahydrodipicolinate + H2O (R10147, EC 4.3.3.7). Catalysed by 4-hydroxy-tetrahydrodipicolinate synthase: dapA (PE074_03560).
4. (2S,4S)-4-Hydroxy-2,3,4,5-tetrahydrodipicolinate <=> 2,3,4,5-Tetrahydrodipicolinate. 2,3,4,5-Tetrahydrodipicolinate + NAD+ + H2O <=> (2S,4S)-4-Hydroxy-2,3,4,5-tetrahydrodipicolinate + NADH + H+ (R04198, EC 1.17.1.8). Catalysed by 4-hydroxy-tetrahydrodipicolinate reductase: dapB (PE074_06815). Alternatively: 2,3,4,5-Tetrahydrodipicolinate + NADP+ + H2O <=> (2S,4S)-4-Hydroxy-2,3,4,5-tetrahydrodipicolinate + NADPH + H+ (R04199, EC 1.17.1.8). Catalysed by 4-hydroxy-tetrahydrodipicolinate reductase: dapB.
5. 2,3,4,5-Tetrahydrodipicolinate <=> LL-2,6-Diaminoheptanedioate. Reaction R07613. No gene is listed for this step.
6. LL-2,6-Diaminoheptanedioate <=> meso-2,6-Diaminoheptanedioate. Reaction R02735. No gene is listed for this step.
7. meso-2,6-Diaminoheptanedioate <=> L-Lysine. meso-2,6-Diaminoheptanedioate <=> L-Lysine + CO2 (R00451, EC 4.1.1.20). Catalysed by diaminopimelate decarboxylase: lysA (PE074_02350).

Reaction sequence 12
1. Chorismate <=> Anthranilate. Chorismate + Ammonia <=> Anthranilate + Pyruvate + H2O (R00985, EC 4.1.3.27). Catalysed by anthranilate synthase component I: PE074_05310. Alternatively: Chorismate + L-Glutamine <=> Anthranilate + Pyruvate + L-Glutamate (R00986, EC 4.1.3.27). Catalysed by anthranilate synthase component I: PE074_05310.
2. Anthranilate <=> N-(5-Phospho-D-ribosyl)anthranilate. N-(5-Phospho-D-ribosyl)anthranilate + Diphosphate <=> Anthranilate + 5-Phospho-alpha-D-ribose 1-diphosphate (R01073, EC 2.4.2.18). Catalysed by anthranilate phosphoribosyltransferase: trpD (PE074_05675).
3. N-(5-Phospho-D-ribosyl)anthranilate <=> 1-(2-Carboxyphenylamino)-1-deoxy-D-ribulose 5-phosphate (R03509, EC 5.3.1.24). Catalysed by indole-3-glycerol phosphate synthase / phosphoribosylanthranilate isomerase: trpCF (PE074_05680).
4. 1-(2-Carboxyphenylamino)-1-deoxy-D-ribulose 5-phosphate <=> Indoleglycerol phosphate. 1-(2-Carboxyphenylamino)-1-deoxy-D-ribulose 5-phosphate <=> Indoleglycerol phosphate + CO2 + H2O (R03508, EC 4.1.1.48). Catalysed by indole-3-glycerol phosphate synthase / phosphoribosylanthranilate isomerase: trpCF.
5. Indoleglycerol phosphate <=> L-Tryptophan. L-Serine + Indoleglycerol phosphate <=> L-Tryptophan + D-Glyceraldehyde 3-phosphate + H2O (R02722, EC 4.2.1.20). Catalysed by tryptophan synthase alpha chain: trpA (PE074_05690); tryptophan synthase beta chain: trpB (PE074_05685).

Reaction sequence 13 (genes listed for only part of it)
1. L-Aspartate <=> 4-Phospho-L-aspartate. Reaction R00480 (PE074_07090), as in step 1 of reaction sequence 11.
2. 4-Phospho-L-aspartate <=> L-Aspartate 4-semialdehyde. Reaction R02291 (asd), as in step 2 of reaction sequence 11.
3. L-Aspartate 4-semialdehyde <=> L-Homoserine. L-Homoserine + NAD+ <=> L-Aspartate 4-semialdehyde + NADH + H+ (R01773, EC 1.1.1.3). Catalysed by homoserine dehydrogenase: PE074_06265. Alternatively: L-Homoserine + NADP+ <=> L-Aspartate 4-semialdehyde + NADPH + H+ (R01775, EC 1.1.1.3). Catalysed by homoserine dehydrogenase: PE074_06265.
4. L-Homoserine <=> O-Phospho-L-homoserine. Reaction R01771. No gene is listed for this step.
5. O-Phospho-L-homoserine <=> L-Threonine. O-Phospho-L-homoserine + H2O <=> L-Threonine + Orthophosphate (R01466, EC 4.2.3.1). Catalysed by threonine synthase: thrC (PE074_05170).

Reaction sequence 14 (genes listed for only part of it)
1. Ammonia <=> L-Glutamine. ATP + L-Glutamate + Ammonia <=> ADP + Orthophosphate + L-Glutamine (R00253, EC 6.3.1.2). Catalysed by glutamine synthetase: glnA (PE074_04520).
2. L-Glutamine <=> Carbamoyl phosphate. 2 ATP + L-Glutamine + HCO3- + H2O <=> 2 ADP + Orthophosphate + L-Glutamate + Carbamoyl phosphate (R00575, EC 6.3.5.5). Catalysed by carbamoyl-phosphate synthase large subunit: carB (PE074_09610); carbamoyl-phosphate synthase small subunit: carA (PE074_09615).
3. Carbamoyl phosphate <=> L-Citrulline. Carbamoyl phosphate + L-Ornithine <=> Orthophosphate + L-Citrulline (R01398, EC 2.1.3.3). Catalysed by ornithine carbamoyltransferase: argF (PE074_02505).
4. L-Citrulline <=> N-(L-Arginino)succinate. ATP + L-Citrulline + L-Aspartate <=> AMP + Diphosphate + N-(L-Arginino)succinate (R01954, EC 6.3.4.5). Catalysed by argininosuccinate synthase: PE074_07310.
5. N-(L-Arginino)succinate <=> L-Arginine. N-(L-Arginino)succinate <=> Fumarate + L-Arginine (R01086, EC 4.3.2.1). Catalysed by argininosuccinate lyase: argH (PE074_07995).
6. L-Arginine <=> CO2 + Ammonia. Reaction R13308. No gene is listed for this step.

Reaction sequence 15 (genes listed for only part of it)
1. L-Valine <=> 3-Methyl-2-oxobutanoic acid. Reaction R01214 (PE074_07585), as in step 5 of reaction sequence 1.
2. 3-Methyl-2-oxobutanoic acid <=> 2-Dehydropantoate. 5,10-Methylenetetrahydrofolate + 3-Methyl-2-oxobutanoic acid + H2O <=> Tetrahydrofolate + 2-Dehydropantoate (R01226, EC 2.1.2.11). Catalysed by 3-methyl-2-oxobutanoate hydroxymethyltransferase: panB (PE074_04570).
3. 2-Dehydropantoate <=> (R)-Pantoate. Reaction R02472. No gene is listed for this step.
4. New starting compound: L-Aspartate <=> beta-Alanine. L-Aspartate <=> beta-Alanine + CO2 (R00489, EC 4.1.1.11, 4.1.1.15). Catalysed by aspartate 1-decarboxylase: PE074_01195; glutamate decarboxylase: PE074_09520.
5. (R)-Pantoate + beta-Alanine <=> Pantothenate. ATP + (R)-Pantoate + beta-Alanine <=> AMP + Diphosphate + Pantothenate (R02473, EC 6.3.2.1). Catalysed by pantoate--beta-alanine ligase: panC (PE074_04575).

Reaction sequence 16 (genes listed for only part of it)
1. Dimethylallyl diphosphate + Isopentenyl diphosphate <=> Geranyl diphosphate. Dimethylallyl diphosphate + Isopentenyl diphosphate <=> Diphosphate + Geranyl diphosphate (R01658, EC 2.5.1.1). Catalysed by farnesyl diphosphate synthase: PE074_00850.
2. Geranyl diphosphate + Isopentenyl diphosphate <=> trans,trans-Farnesyl diphosphate. Geranyl diphosphate + Isopentenyl diphosphate <=> Diphosphate + trans,trans-Farnesyl diphosphate (R02003, EC 2.5.1.10). Catalysed by farnesyl diphosphate synthase: PE074_00850.
3. trans,trans-Farnesyl diphosphate + Isopentenyl diphosphate <=> Geranylgeranyl diphosphate. Reaction R02061. No gene is listed for this step.

Reaction sequence 17 (genes listed for only part of it)
1. D-Glucose 1-phosphate <=> dTDP-glucose. dTTP + D-Glucose 1-phosphate <=> Diphosphate + dTDP-glucose (R02328, EC 2.7.7.24). Catalysed by glucose-1-phosphate thymidylyltransferase: rfbA (PE074_03455).
2. dTDP-glucose <=> dTDP-4-oxo-6-deoxy-D-glucose. dTDP-glucose <=> dTDP-4-oxo-6-deoxy-D-glucose + H2O (R06513, EC 4.2.1.46). Catalysed by dTDP-glucose 4,6-dehydratase: rfbB (PE074_03450).
3. dTDP-4-oxo-6-deoxy-D-glucose <=> dTDP-4-dehydro-beta-L-rhamnose. Reaction R06514. No gene is listed for this step.
4. dTDP-4-dehydro-beta-L-rhamnose <=> dTDP-L-rhamnose. Reaction R02777. No gene is listed for this step.

Further reactions
* trans-Anhydromevalonate 5-phosphate <=> Isopentenyl phosphate. trans-Anhydromevalonate 5-phosphate <=> Isopentenyl phosphate + CO2 (R12895, EC 4.1.1.126). Catalysed by flavin prenyltransferase: PE074_08620.
* 2-Phosphoglycolate <=> Glycolate. 2-Phosphoglycolate + H2O <=> Glycolate + Orthophosphate (R01334, EC 3.1.3.18). Catalysed by phosphoglycolate phosphatase: PE074_00090.
* Hydrogen peroxide <=> Oxygen. 2 Hydrogen peroxide <=> Oxygen + 2 H2O (R00009, EC 1.11.1.6). Catalysed by catalase: PE074_02425.
* Glycine <=> L-Serine. 5,10-Methylenetetrahydrofolate + Glycine + H2O <=> Tetrahydrofolate + L-Serine (R00945, EC 2.1.2.1). Catalysed by glycine hydroxymethyltransferase: PE074_09595.
* Glycine <=> Ammonia. Glycine + Tetrahydrofolate + NAD+ <=> 5,10-Methylenetetrahydrofolate + Ammonia + CO2 + NADH + H+ (R01221, EC 1.4.1.27). Catalysed by dihydrolipoyl dehydrogenase: lpdA (PE074_04260), lpdA (PE074_08515).
* Demethylmenaquinol <=> Menaquinol. Demethylmenaquinol + S-Adenosyl-L-methionine <=> Menaquinol + S-Adenosyl-L-homocysteine (R09736, EC 2.1.1.163). Catalysed by demethylmenaquinone methyltransferase / 2-methoxy-6-polyprenyl-1,4-benzoquinol methylase: ubiE.
* D-Mannose 6-phosphate <=> D-Mannose 1-phosphate (R01818, EC 5.4.2.8). Catalysed by phosphomannomutase: PE074_03525.
* Anthraniloyl-CoA <=> 2-Methylquinolin-4-ol. Anthraniloyl-CoA + 2 Malonyl-CoA <=> 2-Methylquinolin-4-ol + 3 CO2 + 3 CoA (R12049, EC 2.3.1.-). Catalysed by acyl carrier protein: acpP (PE074_00560), PE074_04205, PE074_04210.
* Indoleglycerol phosphate <=> Indole. Indoleglycerol phosphate <=> Indole + D-Glyceraldehyde 3-phosphate (R02340, EC 4.2.1.20). Catalysed by tryptophan synthase alpha chain: trpA; tryptophan synthase beta chain: trpB.
* L-Methionine <=> S-Adenosyl-L-methionine. Orthophosphate + Diphosphate + S-Adenosyl-L-methionine <=> ATP + L-Methionine + H2O (R00177, EC 2.5.1.6). Catalysed by S-adenosylmethionine synthetase: metK (PE074_09820).
* Acetyl-CoA + Oxaloacetate <=> Citrate. Citrate + CoA <=> Acetyl-CoA + H2O + Oxaloacetate (R00351, EC 2.3.3.1, 2.3.3.5). Catalysed by citrate synthase: PE074_02235; 2-methylcitrate synthase: prpC (PE074_01905).
* Citrate <=> cis-Aconitate. Citrate <=> cis-Aconitate + H2O (R01325, EC 4.2.1.3). Catalysed by aconitate hydratase A / 2-methylisocitrate dehydratase: acnA (PE074_08215).

The pathway described above: Biosynthesis of secondary metabolites - Wohlfahrtiimonas chitiniclastica
KEGG pathway wcn01110
Class: Pathway map
